Pathway: Carbon metabolism - Sutcliffiella cohnii
KEGG pathway bcoh01200
Organism: Sutcliffiella cohnii (Prokaryotes > Bacteria > Bacilli > Sutcliffiella)
Projected from a reference pathway through KEGG orthologs, so not all of it need apply to this organism.
Only part of this genome's gene assignments is listed here.
Class: Pathway map

Citrate cycle, second carbon oxidation, 2-oxoglutarate => oxaloacetate (module M00011, complete in this genome)
Step 1: 2-Oxoglutarate + Enzyme N6-(lipoyl)lysine => [Dihydrolipoyllysine-residue succinyltransferase] S-succinyldihydrolipoyllysine. Reaction R00621 then R03316 or R01700.
Step 2: [Dihydrolipoyllysine-residue succinyltransferase] S-succinyldihydrolipoyllysine => Succinyl-CoA + Enzyme N6-(dihydrolipoyl)lysine. Reaction R02570.
Step 3: Enzyme N6-(dihydrolipoyl)lysine => Enzyme N6-(lipoyl)lysine. Enzyme N6-(dihydrolipoyl)lysine + NAD+ <=> Enzyme N6-(lipoyl)lysine + NADH + H+ (R07618, EC 1.8.1.4). Catalysed by dihydrolipoyl dehydrogenase: BC6307_13410, BC6307_14570.
  Alternative to steps 1-2: 2-Oxoglutarate <=> Succinyl-CoA. 2 Reduced ferredoxin + Succinyl-CoA + CO2 + 2 H+ <=> 2 Oxidized ferredoxin + 2-Oxoglutarate + CoA (R01197, EC 1.2.7.11, 1.2.7.3). Catalysed by 2-oxoglutarate/2-oxoacid ferredoxin oxidoreductase subunit alpha: BC6307_12235; 2-oxoglutarate/2-oxoacid ferredoxin oxidoreductase subunit beta: BC6307_12230.
Step 4: Succinyl-CoA <=> Succinate. Succinyl-CoA + Acetate <=> Acetyl-CoA + Succinate (R10343, EC 2.8.3.18). Catalysed by succinyl-CoA:acetate CoA-transferase: BC6307_02470.
Step 5: Succinate <=> Fumarate. Quinone + Succinate <=> Hydroquinone + Fumarate (R02164, EC 1.3.5.1). Catalysed by succinate dehydrogenase flavoprotein subunit: BC6307_16555.
Step 6: Fumarate <=> (S)-Malate. (S)-Malate <=> Fumarate + H2O (R01082, EC 4.2.1.2). Catalysed by fumarate hydratase, class II: aspA (BC6307_08705).
Step 7: (S)-Malate => Oxaloacetate. Reaction R00342 or R00361.

Pentose phosphate pathway, non-oxidative phase, fructose-6P => ribose-5P (module M00007, complete in this genome)
Step 1: D-Fructose 6-phosphate + D-Glyceraldehyde 3-phosphate <=> D-Erythrose 4-phosphate + D-Xylulose 5-phosphate (R01067, EC 2.2.1.1). Catalysed by transketolase: BC6307_01220.
Step 2: D-Erythrose 4-phosphate + D-Fructose 6-phosphate <=> Sedoheptulose 7-phosphate + D-Glyceraldehyde 3-phosphate. Sedoheptulose 7-phosphate + D-Glyceraldehyde 3-phosphate <=> D-Erythrose 4-phosphate + D-Fructose 6-phosphate (R08575, EC 2.2.1.2). Catalysed by transaldolase: BC6307_01225.
Step 3: Sedoheptulose 7-phosphate + D-Glyceraldehyde 3-phosphate <=> D-Ribose 5-phosphate + D-Xylulose 5-phosphate (R01641, EC 2.2.1.1). Catalysed by transketolase: BC6307_01220.
Step 4: D-Xylulose 5-phosphate <=> D-Ribulose 5-phosphate. Reaction R01529.
Step 5: D-Ribulose 5-phosphate <=> D-Ribose 5-phosphate. Reaction R01056.

Pentose phosphate pathway, oxidative phase, glucose-6P => ribulose-5P (module M00006, partly present)
Step 1: beta-D-Glucose 6-phosphate => D-Glucono-1,5-lactone 6-phosphate. beta-D-Glucose 6-phosphate + NADP+ <=> D-Glucono-1,5-lactone 6-phosphate + NADPH + H+ (R02736, EC 1.1.1.363, 1.1.1.49). Catalysed by glucose-6-phosphate 1-dehydrogenase: BC6307_22395. Alternatively: beta-D-Glucose 6-phosphate + NAD+ <=> D-Glucono-1,5-lactone 6-phosphate + NADH + H+ (R10907, EC 1.1.1.363). Catalysed by glucose-6-phosphate 1-dehydrogenase: BC6307_22395.
Step 2: D-Glucono-1,5-lactone 6-phosphate => 6-Phospho-D-gluconate. Reaction R02035.
Step 3: 6-Phospho-D-gluconate => D-Ribulose 5-phosphate. 6-Phospho-D-gluconate + NADP+ <=> D-Ribulose 5-phosphate + CO2 + NADPH + H+ (R01528, EC 1.1.1.44). Catalysed by 6-phosphogluconate dehydrogenase: BC6307_01140. Alternatively: 6-Phospho-D-gluconate + NAD+ <=> D-Ribulose 5-phosphate + CO2 + NADH + H+ (R10221, EC 1.1.1.343). Catalysed by 6-phosphogluconate dehydrogenase: BC6307_01140.

Further reactions
  Acetyl-CoA => Malonyl-CoA. ATP + Acetyl-CoA + HCO3- <=> ADP + Orthophosphate + Malonyl-CoA (R00742, EC 6.4.1.2). Catalysed by acetyl-CoA carboxylase, biotin carboxylase subunit: BC6307_13120; acetyl-CoA carboxylase carboxyl transferase subunit beta: BC6307_16855.
  (R)-Methylmalonyl-CoA <=> Succinyl-CoA (R00833, EC 5.4.99.2). Catalysed by methylmalonyl-CoA mutase: BC6307_14545.
  Acetoacetyl-CoA <=> Acetyl-CoA. 2 Acetyl-CoA <=> CoA + Acetoacetyl-CoA (R00238, EC 2.3.1.9). Catalysed by acetyl-CoA C-acetyltransferase: BC6307_04145, BC6307_14090, BC6307_22200.
  Acetyl-CoA <=> Pyruvate. 2 Reduced ferredoxin + Acetyl-CoA + CO2 + 2 H+ <=> 2 Oxidized ferredoxin + Pyruvate + CoA (R01196, EC 1.2.7.11). Catalysed by 2-oxoglutarate/2-oxoacid ferredoxin oxidoreductase subunit alpha: BC6307_12235; 2-oxoglutarate/2-oxoacid ferredoxin oxidoreductase subunit beta: BC6307_12230.
  Pyruvate => Oxaloacetate. ATP + Pyruvate + HCO3- <=> ADP + Orthophosphate + Oxaloacetate (R00344, EC 6.4.1.1). Catalysed by pyruvate carboxylase: BC6307_13295.
  2-Oxoglutarate <=> Isocitrate. Isocitrate + NADP+ <=> 2-Oxoglutarate + CO2 + NADPH + H+ (R00267, EC 1.1.1.42). Catalysed by isocitrate dehydrogenase: BC6307_16815.
  Glycine => Ammonia. Glycine + Tetrahydrofolate + NAD+ <=> 5,10-Methylenetetrahydrofolate + Ammonia + CO2 + NADH + H+ (R01221, EC 1.4.1.27). Catalysed by dihydrolipoyl dehydrogenase: BC6307_13410, BC6307_14570.
  (S)-Malate <=> Pyruvate. (S)-Malate + NAD+ <=> Pyruvate + CO2 + NADH + H+ (R00214, EC 1.1.1.38). Catalysed by malate dehydrogenase (oxaloacetate-decarboxylating): BC6307_16865.
  Acetate => Acetyl-CoA. ATP + Acetate + CoA <=> AMP + Diphosphate + Acetyl-CoA (R00235, EC 6.2.1.1). Catalysed by acetyl-CoA synthetase: BC6307_17070, BC6307_20040.
  3-Oxopropanoate => Acetyl-CoA. 3-Oxopropanoate + CoA + NAD+ <=> Acetyl-CoA + CO2 + NADH + H+ (R00705, EC 1.2.1.18, 1.2.1.27). Catalysed by malonate-semialdehyde dehydrogenase (acetylating) / methylmalonate-semialdehyde dehydrogenase: BC6307_01880.
  3-Oxopropanoate => Acetyl-CoA. 3-Oxopropanoate + CoA + NADP+ <=> Acetyl-CoA + CO2 + NADPH + H+ (R00706, EC 1.2.1.18). Catalysed by malonate-semialdehyde dehydrogenase (acetylating) / methylmalonate-semialdehyde dehydrogenase: BC6307_01880.
  Dihydrolipoylprotein => Lipoylprotein. Dihydrolipoylprotein + NAD+ <=> Lipoylprotein + NADH + H+ (R03815, EC 1.8.1.4). Catalysed by dihydrolipoyl dehydrogenase: BC6307_13410, BC6307_14570.
  (S)-Malate <=> Acetyl-CoA + Glyoxylate. (S)-Malate + CoA <=> Acetyl-CoA + H2O + Glyoxylate (R00472, EC 2.3.3.9). Catalysed by malate synthase: BC6307_08920.
  Pyruvate => Acetyl-CoA. Pyruvate + CoA + NAD+ <=> Acetyl-CoA + CO2 + NADH + H+ (R00209, EC 1.2.1.104). Catalysed by pyruvate dehydrogenase E1 component subunit alpha: BC6307_13425; pyruvate dehydrogenase E1 component subunit beta: BC6307_13420; dihydrolipoyl dehydrogenase: BC6307_13410, BC6307_14570; pyruvate dehydrogenase E2 component (dihydrolipoyllysine-residue acetyltransferase): BC6307_13415.
  2-Oxoglutarate => Succinyl-CoA. 2-Oxoglutarate + CoA + NAD+ <=> Succinyl-CoA + CO2 + NADH + H+ (R08549, EC 1.2.1.105). Catalysed by dihydrolipoyl dehydrogenase: BC6307_13410, BC6307_14570.

Modules complete in this genome
  Citrate cycle, first carbon oxidation, oxaloacetate => 2-oxoglutarate (M00010)
  Citrate cycle, second carbon oxidation, 2-oxoglutarate => oxaloacetate (M00011)
  Glyoxylate cycle (M00012)
  Pentose phosphate pathway, non-oxidative phase, fructose-6P => ribose-5P (M00007)
  Pyruvate oxidation, pyruvate => acetyl-CoA (M00307)
